One subsystem of carve_gram_Btheta (inestm28/BioinformaticsDissertation2022), a genome-scale metabolic model of an organism or community that the file does not name: 23 reactions and 25 genes.
The model file names no subsystems; reactions are grouped by the subsystem or pathway that their identifiers have in BiGG, VMH, KEGG or MetaCyc, so a group may be only a fragment of its pathway.

1. ATP synthase (four protons for one ATP) (periplasm), EC 3.6.3.14
   ADP [cytosol] + 4 H+ [periplasm] + Phosphate [cytosol] ⇌ ATP [cytosol] + H2O [cytosol] + 3 H+ [cytosol]
   Genes: WP_011107410.1 or (WP_008761388.1 and WP_011107410.1)
   MetaNetX MNXR96136

2. Calcium transport via ABC system, EC 3.6.3.8
   ATP [cytosol] + Calcium [extracellular space] + H2O [cytosol] → ADP [cytosol] + Calcium [cytosol] + H+ [cytosol] + Phosphate [cytosol]
   Genes: WP_011108345.1
   Rhea 18105, 18106; MetaNetX MNXR96434

3. Ubiquinol   cytochrome c reductase
   2 Ferricytochrome c C42H52FeN8O6S2 [cytosol] + 2 H+ [cytosol] + Ubiquinol-8 [cytosol] → 2 Ferrocytochrome c C42H53FeN8O6S2 [cytosol] + 2 H+ [periplasm] + Ubiquinone-8 [cytosol]
   MetaNetX MNXR96964

4. Cytochrome oxidase bd (ubiquinol-8: 2 protons)
   2 H+ [cytosol] + 0.5 O2 [cytosol] + Ubiquinol-8 [cytosol] → H2O [cytosol] + 2 H+ [extracellular space] + Ubiquinone-8 [cytosol]
   Genes: WP_008763430.1
   MetaNetX MNXR97031

5. Cytochrome oxidase bd (ubiquinol-8: 2 protons) (periplasm)
   2 H+ [cytosol] + 0.5 O2 [cytosol] + Ubiquinol-8 [cytosol] → H2O [cytosol] + 2 H+ [periplasm] + Ubiquinone-8 [cytosol]
   Genes: WP_008763430.1 or (WP_008763430.1 and WP_008765918.1)
   MetaNetX MNXR97031

6. Glycerol-3-phosphate dehydrogenase (ubiquinone-8)
   Glycerol 3-phosphate + Ubiquinone-8 → Dihydroxyacetone phosphate + Ubiquinol-8  (cytosol)
   Genes: WP_005681492.1
   Rhea 28751, 28752; MetaNetX MNXR99880

7. L-Lactate dehydrogenase (ubiquinone), EC 1.1.2.3
   L-Lactate + Ubiquinone-8 → Pyruvate + Ubiquinol-8  (cytosol)
   Genes: (WP_008760113.1 and WP_008764614.1) or (WP_008760113.1 and WP_008764614.1 and WP_008764615.1)
   MetaNetX MNXR101273

8. NADH dehydrogenase (ubiquinone-8 & 3 protons) (periplasm), EC 1.6.5.3
   4 H+ [cytosol] + NADH [cytosol] + Ubiquinone-8 [cytosol] → 3 H+ [periplasm] + NAD+ [cytosol] + Ubiquinol-8 [cytosol]
   Genes: WP_011109092.1 or (WP_011109090.1 and WP_011109092.1) or (WP_011109091.1 and WP_011109092.1)
   MetaNetX MNXR101864

9. NADH dehydrogenase (ubiquinone-8 )
   H+ + NADH + Ubiquinone-8 → NAD+ + Ubiquinol-8  (cytosol)
   Genes: WP_008761351.1 or WP_011107846.1 or WP_011109089.1 or (WP_011109091.1 and WP_011109092.1)
   Rhea 29107, 29108; MetaNetX MNXR101872

10. NAD transhydrogenase, EC 1.6.1.1, 1.6.1.2, 1.6.1.3
   NAD+ + NADPH → NADH + NADP+  (cytosol)
   Genes: WP_005681492.1
   Rhea 11692, 11693; KEGG R00112; MetaNetX MNXR101898

11. Polyphosphate kinase
   ATP + Phosphate → ADP + Diphosphate  (cytosol)
   Genes: WP_008765640.1 or WP_011107315.1

12. Polyphosphate kinase
   ATP + Diphosphate → ADP + Inorganic triphosphate  (cytosol)
   Genes: WP_008765640.1 or WP_011107315.1

13. NAD(P) transhydrogenase (periplasm), EC 1.6.1.1
   2 H+ [periplasm] + NADH [cytosol] + NADP+ [cytosol] → 2 H+ [cytosol] + NAD+ [cytosol] + NADPH [cytosol]
   Genes: WP_005681492.1
   MetaNetX MNXR104805

14. Thioredoxin reductase (NADPH), EC 1.6.4.5, 1.8.1.9
   H+ + NADPH + Oxidized thioredoxin → NADP+ + Reduced thioredoxin  (cytosol)
   Genes: WP_008759608.1 or WP_008760534.1 or WP_008761158.1 or WP_008762320.1 or WP_008762996.1 or WP_008766216.1 or WP_011109204.1 or (WP_008759608.1 and WP_011109204.1) or (WP_008761158.1 and WP_011109204.1) or (WP_008762320.1 and WP_011109204.1)
   KEGG R02016; MetaNetX MNXR104766

15. Cytochrome oxidase bd (menaquinol-8: 2 protons) (periplasm)
   2 H+ [cytosol] + Menaquinol 8 [cytosol] + 0.5 O2 [cytosol] → H2O [cytosol] + 2 H+ [periplasm] + Menaquinone 8 [cytosol]
   Genes: WP_008763430.1 or (WP_008763430.1 and WP_008765918.1)
   MetaNetX MNXR97032

16. L-Lactate dehydrogenase (menaquinone), EC 1.1.2.3
   L-Lactate + Menaquinone 8 → Menaquinol 8 + Pyruvate  (cytosol)
   Genes: (WP_008760113.1 and WP_008764614.1) or (WP_008760113.1 and WP_008764614.1 and WP_008764615.1)
   MetaNetX MNXR101275

17. Dimethyl sulfoxide reductase (Menaquinol 8) (periplasm)
   Dimethyl sulfoxide [periplasm] + Menaquinol 8 [cytosol] → Dimethyl sulfide [periplasm] + H2O [periplasm] + Menaquinone 8 [cytosol]
   Genes: WP_011107264.1
   MetaNetX MNXR97530

18. NADH dehydrogenase (menaquinone-8 & 0 protons)
   H+ + Menaquinone 8 + NADH → Menaquinol 8 + NAD+  (cytosol)
   Genes: WP_008761351.1 or (WP_011109091.1 and WP_011109092.1)
   Rhea 29243, 29244; MetaNetX MNXR101863

19. Quinol monooxygenase (menaquinol 8)
   Menaquinol 8 + 2 O2 → 2 H+ + Menaquinone 8 + 2 Superoxide anion  (cytosol)
   Rhea 29183, 29184; MetaNetX MNXR103393

20. NADH dehydrogenase (menaquinone-8 & 3 protons) (periplasm), EC 1.6.5.3
   4 H+ [cytosol] + Menaquinone 8 [cytosol] + NADH [cytosol] → 3 H+ [periplasm] + Menaquinol 8 [cytosol] + NAD+ [cytosol]
   Genes: WP_011109092.1 or (WP_011109091.1 and WP_011109092.1)
   MetaNetX MNXR101865

21. Dimethyl sulfoxide reductase (Demethylmenaquinol 8) (periplasm)
   2-Demethylmenaquinol 8 [cytosol] + Dimethyl sulfoxide [periplasm] → 2-Demethylmenaquinone 8 [cytosol] + Dimethyl sulfide [periplasm] + H2O [periplasm]
   Genes: WP_011107264.1
   MetaNetX MNXR97532

22. NADH dehydrogenase (demethylmenaquinone-8 & 3 protons) (periplasm), EC 1.6.5.3
   2-Demethylmenaquinone 8 [cytosol] + 4 H+ [cytosol] + NADH [cytosol] → 2-Demethylmenaquinol 8 [cytosol] + 3 H+ [periplasm] + NAD+ [cytosol]
   Genes: WP_011109092.1 or (WP_011109091.1 and WP_011109092.1)
   MetaNetX MNXR101866

23. NADH dehydrogenase (demethylmenaquinone-8 & 0 protons)
   2-Demethylmenaquinone 8 + H+ + NADH → 2-Demethylmenaquinol 8 + NAD+  (cytosol)
   Genes: WP_008761351.1 or (WP_011109091.1 and WP_011109092.1)
   Rhea 30507, 30508; MetaNetX MNXR101876

Genes: WP_011107410.1, WP_008761388.1, WP_011108345.1, WP_008763430.1, WP_008765918.1, WP_011107264.1, WP_005681492.1, WP_008760113.1, WP_008764614.1, WP_008764615.1, WP_008761351.1, WP_011109091.1, WP_011109092.1, WP_011109090.1, WP_011107846.1, WP_011109089.1, WP_008765640.1, WP_011107315.1, WP_008759608.1, WP_008760534.1, WP_008761158.1, WP_008762320.1, WP_008762996.1, WP_008766216.1, WP_011109204.1

Subsystem: Oxidative Phosphorylation